Path2Models BMID000000142386: Xylene degradation
Organism: Serratia sp. AS13
3 reactions and 4 genes.
The model assigns no subsystems; reactions are grouped by the KEGG pathway of their KEGG reaction, so a group may be only a fragment of its pathway. Arrows are two-way because the pipeline did not curate directions.

reaction | equation | compartment | EC | gene rule | PMID
MNXR353_i: acetaldehyde:NAD+ oxidoreductase (CoA-acetylating) | H(+) + NADH(2-) + acetyl-CoA(4-) ⇌ CoA + acetaldehyde + NAD(+) | intracellular | 1.2.1.10 | SerAS13_2736 | -
MNXR15981_i: R05247 | H(+) + NADH(2-) + dioxygen + p-cumate ⇌ cis-5,6-dihydroxy-4-isopropylcyclohexa-1,3-dienecarboxylate + NAD(+) | intracellular | 1.13.11.-, 1.14.12.- | SerAS13_4176 | -
MNXR30526_i: 2-Hydroxy-5-methyl-cis,cis-muconate 2-Oxo-5-methyl-cis-muconate isomerase | 2-Hydroxy-5-methyl-cis,cis-muconate ⇌ 5-methyl-2-oxo-3-hexene-1,6-dioate | intracellular | 5.3.2.- | SerAS13_3240 or SerAS13_4845 | -

Genes: SerAS13_2736, SerAS13_4176, SerAS13_3240, SerAS13_4845